1196178.3 (emmamglass/PATHGENN): D-Alanine metabolism
Organism: Listeria monocytogenes serotype 1/2a str. 98-2035
4 reactions and 7 genes.
The model file names no subsystems; reactions are grouped by the subsystem or pathway that their identifiers have in BiGG, VMH, KEGG or MetaCyc, so a group may be only a fragment of its pathway.
Identifiers like lmn:LM5578_0966 are KEGG genes, often of other species, which seem to stand in for this genome's matching genes.

1. ALAR, EC 5.1.1.1
   L-Alanine ⇌ D-Alanine  (cytosol)
   Genes: lmn:LM5578_0966 or rrs:RoseRS_2559

2. D-Alanine Aminotransferase, EC 2.6.1.21
   D-Alanine + 2-Oxoglutarate ⇌ D-Glutamate + Pyruvate  (cytosol)
   Genes: lmn:LM5578_1766

3. ALAALAr, EC 6.3.2.4
   ATP + 2 D-Alanine → Ala-Ala + ADP + Phosphate + H+  (cytosol)
   Genes: emt:CPZ25_010890 or lmn:LM5578_0934

4. D-Alanine:poly(ribitol phosphate) ligase (AMP-forming), EC 6.1.1.13
   (Ribitol phosphate)n + ATP + D-Alanine ⇌ O-D-Alanyl-poly(ribitol phosphate) + PPi + AMP + H+  (cytosol)
   Genes: lmo:lmo0972 or lmt:LMRG_02073

Genes: lmn:LM5578_1766, emt:CPZ25_010890, lmn:LM5578_0934, lmn:LM5578_0966, rrs:RoseRS_2559, lmo:lmo0972, lmt:LMRG_02073